One subsystem of Path2Models BMID000000141246, a genome-scale metabolic model of Plasmodium falciparum (isolate HB3): 13 reactions and 9 genes.
The model assigns no subsystems; reactions are grouped by the KEGG pathway of their KEGG reaction, so a group may be only a fragment of its pathway. Arrows are two-way because the pipeline did not curate directions.

1. D-fructose-1,6-bisphosphate D-glyceraldehyde-3-phosphate-lyase (glycerone-phosphate-forming), EC 4.1.2.13
   D-fructofuranose 1,6-bisphosphate(4-) <=> D-glyceraldehyde 3-phosphate + glycerone phosphate  (intracellular)
   Genes: PFHG_01727

2. D-glyceraldehyde-3-phosphate aldose-ketose-isomerase, EC 5.3.1.1
   glycerone phosphate <=> D-glyceraldehyde 3-phosphate  (intracellular)
   Genes: PFHG_00308 or PFHG_00873

3. D-Fructose 1-phosphate D-glyceraldehyde-3-phosphate-lyase, EC 4.1.2.13
   D-glyceraldehyde + glycerone phosphate <=> D-fructofuranose 1-phosphate(2-)  (intracellular)
   Genes: PFHG_01727

4. ATP:D-fructose-6-phosphate 1-phosphotransferase, EC 2.7.1.11
   H(+) + D-fructofuranose 1,6-bisphosphate(4-) + ADP <=> ATP + beta-D-fructofuranose 6-phosphate(2-)  (intracellular)
   Genes: PFHG_01431

5. ATP:D-fructose 6-phosphotransferase, EC 2.7.1.1, 2.7.1.4
   H(+) + ADP + beta-D-fructofuranose 6-phosphate(2-) <=> beta-D-fructofuranose + ATP  (intracellular)
   Genes: PFHG_01142

6. D-Fructose-1,6-bisphosphate 1-phosphohydrolase, EC 3.1.3.11
   H2O + D-fructofuranose 1,6-bisphosphate(4-) <=> beta-D-fructofuranose 6-phosphate(2-) + phosphate  (intracellular)
   Genes: PFHG_01431

7. GDP-L-fucose:NADP+ 4-oxidoreductase (3,5-epimerizing), EC 1.1.1.271
   H(+) + GDP-4-dehydro-6-deoxy-alpha-D-mannose(2-) + NADPH <=> GDP-beta-L-fucose(2-) + NADP(+)  (intracellular)
   Genes: PFHG_03884

8. GDP-mannose 4,6-hydro-lyase (GDP-4-dehydro-6-deoxy-D-mannose-forming), EC 4.2.1.47
   H2O + GDP-4-dehydro-6-deoxy-alpha-D-mannose(2-) <=> GDP-alpha-D-mannose  (intracellular)
   Genes: PFHG_04520

9. GTP:alpha-D-mannose-1-phosphate guanylyltransferase, EC 2.7.7.13
   H(+) + GTP + alpha-D-mannose 1-phosphate(2-) <=> diphosphate(3-) + GDP-alpha-D-mannose  (intracellular)
   Genes: PFHG_03144

10. GDP:D-mannose-1-phosphate guanylyltransferase, EC 2.7.7.22
   H(+) + GDP-alpha-D-mannose + phosphate <=> H(+) + GDP(2-) + alpha-D-mannose 1-phosphate(2-)  (intracellular)
   Genes: PFHG_03144

11. D-mannose 6-phosphate 1,6-phosphomutase, EC 5.4.2.8
   alpha-D-mannose 1-phosphate(2-) <=> D-mannopyranose 6-phosphate(2-)  (intracellular)
   Genes: PFHG_01468

12. ATP:D-mannose 6-phosphotransferase, EC 2.7.1.1, 2.7.1.7
   H(+) + D-mannopyranose 6-phosphate(2-) + ADP <=> D-mannopyranose + ATP  (intracellular)
   Genes: PFHG_01142

13. Protein-N(pai)-phosphohistidine:sugar N(pai)-phosphotransferase, EC 2.7.1.69
   2 H(+) + D-mannopyranose 6-phosphate(2-) + Protein histidine <=> D-mannopyranose + Protein N(pi)-phospho-L-histidine  (intracellular)
   Genes: PFHG_01142

Subsystem: Fructose and mannose metabolism